Path2Models BMID000000140750: Inositol phosphate metabolism
Organism: Methanosalsum zhilinae (strain DSM 4017 / NBRC 107636 / OCM 62 / WeN5)
5 reactions and 6 genes.
The model assigns no subsystems; reactions are grouped by the KEGG pathway of their KEGG reaction, so a group may be only a fragment of its pathway. Arrows are two-way because the pipeline did not curate directions.

reaction | equation | compartment | EC | gene rule | PMID
D-glyceraldehyde-3-phosphate aldose-ketose-isomerase | glycerone phosphate <=> D-glyceraldehyde 3-phosphate | intracellular | 5.3.1.1 | tpiA or MetaCyc_GHPZ_280_MONOMER | -
1D-myo-inositol-3-phosphate lyase (isomerizing) | beta-D-glucose 6-phosphate(2-) <=> 1D-myo-inositol 3-phosphate(2-) | intracellular | 5.5.1.4 | MZHIL_RS08875 or MetaCyc_GHPZ_1824_MONOMER | -
1D-myo-Inositol 3-phosphate phosphohydrolase | H2O + 1D-myo-inositol 3-phosphate(2-) <=> myo-inositol + phosphate | intracellular | 3.1.3.25 | MZHIL_RS05810 | -
1D-myo-Inositol 4-phosphate phosphohydrolase | H2O + 1D-myo-inositol 4-phosphate(2-) <=> myo-inositol + phosphate | intracellular | 3.1.3.25 | MZHIL_RS05810 | -
1D-myo-Inositol 1-phosphate phosphohydrolase | H2O + 1D-myo-inositol 1-phosphate(2-) <=> myo-inositol + phosphate | intracellular | 3.1.3.25 | MZHIL_RS05810 or MetaCyc_GHPZ_1191_MONOMER | -